Organism: Acidaminococcus fermentans
Category: Metabolite Pathway / Metabolic
Propagated by homology from SMP0653539

## Description
The metabolism of 1-Acyl-sn-glycero-3-phosphoethanolamine compounds represents a tightly coordinated sequence of biosynthetic and degradative processes that connect lipid metabolism with central carbon pathways such as glycolysis. The pathway typically begins with the formation of glycerol 3-phosphate, generated through the NADPH-dependent reduction of dihydroxyacetone phosphate (DHAP) by glycerol-3-phosphate dehydrogenase, linking the lipid pathway to glycolytic intermediates. This glycerol 3-phosphate then serves as a foundational scaffold for phospholipid biosynthesis. In the first acylation step, glycerol-3-phosphate acyltransferase transfers an acyl group from a corresponding acyl-CoA (such as lauroyl-, myristoyl-, or palmitoyl-CoA) to the sn-1 position, producing a lysophosphatidic acid (LysoPA) species. A second acyl chain, typically unsaturated, is added at the sn-2 position by 1-acylglycerol-3-phosphate O-acyltransferase, forming a fully acylated phosphatidic acid (PA). This PA is then activated by CDP-diglyceride synthetase using cytidine triphosphate (CTP) to yield CDP-diacylglycerol (CDP-DG), a key intermediate in the biosynthesis of phospholipids. Through the action of phosphatidylserine synthase, L-serine is incorporated to form phosphatidylserine (PS), which is subsequently decarboxylated by phosphatidylserine decarboxylase to produce phosphatidylethanolamine (PE). This PE can then undergo N-acylation of its ethanolamine headgroup, catalyzed by phospholipase A1, which transfers an additional acyl group (often saturated) from an acyl-CoA to form 1-Acyl-sn-glycero-3-phosphoethanolamine (N-acyl-PE). At this point, the N-acyl-PE molecule may function as a membrane-associated signaling or structural lipid. However, it can also be routed back into central metabolism. Glycerophosphoryl diester phosphodiesterase hydrolyzes the compound to yield 1-acyl-sn-glycerol 3-phosphate, ethanolamine, and a proton. The liberated ethanolamine is further catabolized by ethanolamine ammonia-lyase, which converts it into acetaldehyde and ammonia. Acetaldehyde is then oxidized by acetaldehyde dehydrogenase in the presence of NAD⁺ and Coenzyme A to form acetyl-CoA, a core metabolic intermediate that feeds directly into the TCA cycle or glycolysis via the acetyl-CoA.

Pathway: 2-Acyl-sn-glycero-3-phosphoglycerol (N-C16:1) metabolism (SMP0685227)